Arginine and proline metabolism in Saccharomyces cerevisiae S288C
Subsystem of The Consensus Genome-Scale Metabolic Model of Yeast (hongzhonglu/digital_cell_course), a genome-scale metabolic model of Saccharomyces cerevisiae S288C. It holds 28 reactions and 15 genes.

1. adenosylmethionine decarboxylase, EC 4.1.1.50
   H+ + S-adenosyl-L-methionine => CO2 + S-adenosylmethioninamine  (cytoplasm)
   Genes: SPE2 [YOL052C]
   Evidence: PMID 3087344

2. spermidine synthase, EC 2.5.1.16
   putrescine + S-adenosylmethioninamine => 5'-S-methyl-5'-thioadenosine + H+ + spermidine  (cytoplasm)
   Genes: SPE3 [YPR069C]

3. deoxyhypusine synthase, cytosolic/mitochondrial, EC 2.5.1.46
   H2O [cytoplasm] + spermidine [cytoplasm] + ubiquinone-6 [mitochondrion] => 4-aminobutanal [cytoplasm] + trimethylenediamine [cytoplasm] + ubiquinol-6 [mitochondrion]
   Genes: DYS1 [YHR068W]

4. 4-Aminobutyraldehyde:NAD+ oxidoreductase, EC 1.2.1.3
   4-aminobutanal + H2O + NADP(+) <=> gamma-aminobutyrate + 2 H+ + NADPH  (cytoplasm)
   Genes: HFD1 [YMR110C]
   Note: added after new annotation (PR #142)

5. 4-aminobutanal:NAD+ 1-oxidoreductase; 4-aminobutyraldehyde:NAD+ oxidoreductase, EC 1.2.1.3
   4-aminobutanal + H2O + NAD => gamma-aminobutyrate + 2 H+ + NADH  (cytoplasm)
   Genes: HFD1 [YMR110C]
   Note: added after new annotation (PR #142)

6. spermine synthase, EC 2.5.1.22
   S-adenosylmethioninamine + spermidine => 5'-S-methyl-5'-thioadenosine + H+ + spermine  (cytoplasm)
   Genes: SPE4 [YLR146C]

7. poylamine oxidase, EC 1.5.3.17
   H2O + oxygen + spermine => 3-aminopropanal + hydrogen peroxide + spermidine  (cytoplasm)
   Genes: FMS1 [YMR020W]
   Evidence: PMID 12670477

8. spermidine acetyltransferase
   acetyl-CoA + spermidine => CoA + H+ + N(1)-acetylspermidine  (cytoplasm)

9. polyamine oxidase, EC 1.5.3.17
   H2O + N(1)-acetylspermidine + oxygen => 3-aminopropanal + hydrogen peroxide + N-acetylputrescine  (cytoplasm)
   Genes: FMS1 [YMR020W]
   Evidence: PMID 12670477

10. diamine transaminase
   acetyl-CoA + spermine => CoA + H+ + N(1)-acetylspermine  (cytoplasm)
   Genes: PAA1 [YDR071C]

11. poylamine oxidase, EC 1.5.3.17
   H2O + N(1)-acetylspermine + oxygen => 3-aminopropanal + hydrogen peroxide + N(1)-acetylspermidine  (cytoplasm)
   Genes: FMS1 [YMR020W]
   Evidence: PMID 12670477

12. Aminobutyraldehyde dehydrogenase, EC 1.2.1.5
   4-aminobutanal + H2O + NAD => gamma-aminobutyrate + 2 H+ + NADH  (mitochondrion)
   Genes: ALD4 [YOR374W]

13. L-1-pyrroline-3-hydroxy-5-carboxylate dehydrogenase, EC 1.2.1.88
   1-pyrroline-3-hydroxy-5-carboxylic acid + 2 H2O + NAD <=> erythro-4-hydroxy-L-glutamic acid + H+ + NADH  (mitochondrion)
   Genes: PUT2 [YHR037W]

14. L-4-hydroxyglutamate semialdehyde dehydrogenase, EC 1.2.1.88
   H2O + L-4-hydroxyglutamic semialdehyde + NAD <=> erythro-4-hydroxy-L-glutamic acid + 2 H+ + NADH  (mitochondrion)
   Genes: PUT2 [YHR037W]

15. L-erythro-4-hydroxyglutamate:2-oxoglutarate aminotransferase, EC 2.6.1.1
   2-oxoglutarate + erythro-4-hydroxy-L-glutamic acid => 4-hydroxy-2-oxoglutarate + L-glutamate  (cytoplasm)
   Genes: AAT2 [YLR027C]

16. glutamate 5-kinase, EC 2.7.2.11
   ATP + L-glutamate => ADP + L-gamma-glutamyl phosphate  (cytoplasm)
   Genes: PRO1 [YDR300C]

17. glutamate-5-semialdehyde dehydrogenase, EC 1.2.1.41
   H+ + L-gamma-glutamyl phosphate + NADPH => L-glutamic 5-semialdehyde + NADP(+) + phosphate  (cytoplasm)
   Genes: PRO2 [YOR323C]

18. L-glutamate 5-semialdehyde dehydratase
   L-glutamic 5-semialdehyde <=> 1-pyrroline-5-carboxylate + H+ + H2O  (cytoplasm)

19. pyrroline-5-carboxylate reductase, EC 1.5.1.2
   1-pyrroline-5-carboxylate + 2 H+ + NADPH => L-proline + NADP(+)  (cytoplasm)
   Genes: PRO3 [YER023W]

20. L-erythro-4-hydroxyglutamate:2-oxoglutarate aminotransferase, EC 2.6.1.1
   2-oxoglutarate + erythro-4-hydroxy-L-glutamic acid => 4-hydroxy-2-oxoglutarate + L-glutamate  (peroxisome)
   Genes: AAT2 [YLR027C]

21. ornithine decarboxylase, EC 4.1.1.17
   H+ + ornithine => CO2 + putrescine  (cytoplasm)
   Genes: SPE1 [YKL184W]

22. ornithine transaminase, EC 2.6.1.13
   2-oxoglutarate + ornithine => L-glutamate + L-glutamic 5-semialdehyde  (cytoplasm)
   Genes: CAR2 [YLR438W]

23. L-1-pyrroline-3-hydroxy-5-carboxylate spontaneous conversion to L-4-hydroxyglutamate semialdehyde
   1-pyrroline-3-hydroxy-5-carboxylic acid + H+ + H2O => L-4-hydroxyglutamic semialdehyde  (mitochondrion)

24. N4-Acetylaminobutanal:NAD+ oxidoreductase, EC 1.2.1.3
   H2O + NAD + N4-Acetylaminobutanal <=> 2 H+ + NADH + 4-Acetamidobutanoate  (cytoplasm)
   Genes: HFD1 [YMR110C]
   Note: added after new annotation (PR #142)

25. R07420
   N-phosphocreatine => phosphate + creatinine  (cytoplasm)
   Note: added after the Biolog update (PR #149); seed:rxn05129;N-phosphocreatine_P Source

26. ATP:L-arginine Nomega-phosphotransferase, EC 2.7.3.3
   ADP + H+ + N(omega)-phospho-L-arginine <=> ATP + L-arginine  (cytoplasm)
   Note: added after the Biolog update (PR #149); rhea:22940;N(omega)-phospho-L-arginine_P Source

27. L-hydroxyproline reductase (NADP), EC 1.5.1.2
   1-pyrroline-3-hydroxy-5-carboxylic acid + 2 H+ + NADPH => NADP(+) + trans-4-hydroxy-L-proline  (cytoplasm)
   Genes: PRO3 [YER023W]

28. trans-4-hydroxy-L-proline dehydrogenase, EC 1.5.1.2
   NAD + trans-4-hydroxy-L-proline <=> 1-pyrroline-3-hydroxy-5-carboxylic acid + 2 H+ + NADH  (cytoplasm)
   Genes: PRO3 [YER023W]
   Note: New rxns from databases curation (PR #304)

Genes: SPE2, ALD4, DYS1, PRO1, PRO2, PUT2, AAT2, PRO3, SPE1, CAR2, FMS1, SPE3, SPE4, PAA1, HFD1